Purine synthesis in Escherichia coli O157 H7 str EC4042
Subsystem of AGORA2 Escherichia coli O157 H7 str EC4042, a genome-scale metabolic model of Escherichia coli O157 H7 str EC4042, version 2.01. It holds 12 reactions and 12 genes.

1. adenylsuccinate lyase, EC 4.3.2.2
   N6-(1,2-Dicarboxyethyl)-AMP ⇌ AMP + Fumarate  (cytosol)
   Genes: ECH74042_RS03340

2. adenylosuccinate lyase, EC 4.3.2.2
   (S)-2-[5-Amino-1-(5-phospho-D-ribosyl)imidazole-4-carboxamido]succinate ⇌ 5-Amino-1-(5-Phospho-D-ribosyl)imidazole-4-carboxamide + Fumarate  (cytosol)
   Genes: ECH74042_RS03340

3. Phosphoribosylaminoimidazolecarboxamide Formyltransferase, EC 2.1.2.3
   10-Formyltetrahydrofolate + 5-Amino-1-(5-Phospho-D-ribosyl)imidazole-4-carboxamide ⇌ 5-Formamido-1-(5-phospho-D-ribosyl)imidazole-4-carboxamide + 5,6,7,8-Tetrahydrofolate  (cytosol)
   Genes: 444449.5.3493_12.peg

4. IMP Cyclohydrolase, EC 2.1.2.3, 3.5.4.10
   Water + IMP ⇌ 5-Formamido-1-(5-phospho-D-ribosyl)imidazole-4-carboxamide  (cytosol)
   Genes: 444449.5.3493_12.peg

5. Glutamine Phosphoribosyldiphosphate Amidotransferase, EC 2.4.2.14
   L-glutamine + Water + 5-Phospho-alpha-D-ribose 1-diphosphate → L-glutamate + Diphosphate + 5-Phospho-beta-D-ribosylamine  (cytosol)
   Genes: 444449.5.1594.peg

6. phosphoribosylglycinamide synthetase, EC 6.3.4.13
   ATP + Glycine + 5-Phospho-beta-D-ribosylamine → ADP + N1-(5-Phospho-D-ribosyl)glycinamide + proton + hydrogenphosphate  (cytosol)
   Genes: 444449.5.3492.peg

7. phosphoribosylglycinamide formyltransferase, irreversible, EC 2.1.2.2
   10-Formyltetrahydrofolate + N1-(5-Phospho-D-ribosyl)glycinamide → N2-Formyl-N1-(5-phospho-D-ribosyl)glycinamide + proton + 5,6,7,8-Tetrahydrofolate  (cytosol)
   Genes: 444449.5.1849_3.peg or 444449.5.813_4.peg or 444449.5.814_4.peg

8. Phosphoribosylformylglycinamidine Synthase, EC 6.3.5.3
   ATP + N2-Formyl-N1-(5-phospho-D-ribosyl)glycinamide + L-glutamine + Water → ADP + 2-(Formamido)-N1-(5-phospho-D-ribosyl)acetamidine + L-glutamate + proton + hydrogenphosphate  (cytosol)
   Genes: 444449.5.1914_5_6.peg or 444449.5.1914_5_6.peg

9. phosphoribosylaminoimidazole synthase, EC 6.3.3.1
   ATP + 2-(Formamido)-N1-(5-phospho-D-ribosyl)acetamidine → ADP + 5-amino-1-(5-phospho-D-ribosyl)imidazole + 2 proton + hydrogenphosphate  (cytosol)
   Genes: 444449.5.1848_8.peg

10. Phosphoribosylaminoimidazole carboxylase, EC 4.1.1.21
   5-amino-1-(5-phospho-D-ribosyl)imidazole + ATP + Bicarbonate → 5-amino-1-(5-phospho-D-ribosyl)imidazole-4-carboxylate + ADP + proton + hydrogenphosphate  (cytosol)
   Genes: 444449.5.5403_15.peg

11. phosphoribosylaminoimidazolesuccinocarboxamide synthase, EC 6.3.2.6
   5-amino-1-(5-phospho-D-ribosyl)imidazole-4-carboxylate + L-aspartate + ATP → (S)-2-[5-Amino-1-(5-phospho-D-ribosyl)imidazole-4-carboxamido]succinate + ADP + proton + hydrogenphosphate  (cytosol)
   Genes: 444449.5.1823_10.peg

12. Insosine Kinase, EC 2.7.1.73
   ATP + Inosine → ADP + proton + IMP  (cytosol)
   Genes: ECH74042_RS01570

Genes: ECH74042_RS03340, 444449.5.3493_12.peg, 444449.5.5403_15.peg, 444449.5.1849_3.peg, 444449.5.813_4.peg, 444449.5.814_4.peg, 444449.5.1594.peg, ECH74042_RS01570, 444449.5.3492.peg, 444449.5.1848_8.peg, 444449.5.1823_10.peg, 444449.5.1914_5_6.peg